model_carveme (Halo-GEM): Aromatic Acid Breakdown
Organism: an organism that the file does not name
3 reactions and 6 genes.
The model file names no subsystems; reactions are grouped by the subsystem or pathway that their identifiers have in BiGG, VMH, KEGG or MetaCyc, so a group may be only a fragment of its pathway.

- H+ [periplasm] + 3 Hydroxyphenylacetic acid [periplasm] -> H+ [cytosol] + 3 Hydroxyphenylacetic acid [cytosol]. HPA permease, encoded by G_g3041.
- H+ + NADH + O2 + 3 Hydroxyphenylacetic acid -> H2O + NAD+ + 3-4-Dihydroxyphenylacetate in the cytosol. HPA monooxygenase (EC 1.14.14.9), encoded by G_g1795 and G_g2153.
- Phenylacetic acid [extracellular space] <-> Phenylacetic acid [periplasm]. Phenylacetic acid transport via outer membrane porin, encoded by G_g0595 or G_g0623 or G_g2182.